A KEGG organism pathway
Organism: Streptomyces sp. RPA4-5 (Prokaryotes > Bacteria > Actinomycetota > Streptomyces)
Projected from a reference pathway through KEGG orthologs, so not all of it need apply to this organism.
Only part of this genome's gene assignments is listed here.

Reactions
* Trinitrotoluene => 4-Hydroxylamino-2,6-dinitrotoluene. Trinitrotoluene + 2 NADPH + 2 H+ <=> 4-Hydroxylamino-2,6-dinitrotoluene + 2 NADP+ + H2O (R08014, EC 1.-.-.-). Catalysed by N-ethylmaleimide reductase: HEP86_14835.
* Trinitrotoluene => 4-Hydroxylamino-2,6-dinitrotoluene. Trinitrotoluene + 2 NADH + 2 H+ <=> 4-Hydroxylamino-2,6-dinitrotoluene + 2 NAD+ + H2O (R08017, EC 1.-.-.-). Catalysed by N-ethylmaleimide reductase: HEP86_14835.
* Trinitrotoluene => 2-Hydroxylamino-4,6-dinitrotoluene. Trinitrotoluene + 2 NADH + 2 H+ <=> 2-Hydroxylamino-4,6-dinitrotoluene + 2 NAD+ + H2O (R08042, EC 1.-.-.-). Catalysed by N-ethylmaleimide reductase: HEP86_14835.

This pathway is Nitrotoluene degradation - Streptomyces sp. RPA4-5.
KEGG pathway srpa00633
Class: Metabolism > Xenobiotics biodegradation and metabolism
